Carbon metabolism - Pseudoalteromonas translucida KMM 520
KEGG pathway ptn01200
Organism: Pseudoalteromonas translucida KMM 520 (Prokaryotes > Bacteria > other Gammaproteobacteria > Pseudoalteromonas)
The steps and any description are KEGG's general ones. This genome's genes are matched to them by orthology.
Class: Pathway map

Pentose phosphate pathway (Pentose phosphate cycle) (module M00004, complete in this genome)
Step 1: beta-D-Glucose 6-phosphate => D-Glucono-1,5-lactone 6-phosphate. beta-D-Glucose 6-phosphate + NADP+ <=> D-Glucono-1,5-lactone 6-phosphate + NADPH + H+ (R02736, EC 1.1.1.363, 1.1.1.49). Catalysed by glucose-6-phosphate 1-dehydrogenase: zwf (PTRA_a1332). Alternatively: beta-D-Glucose 6-phosphate + NAD+ <=> D-Glucono-1,5-lactone 6-phosphate + NADH + H+ (R10907, EC 1.1.1.363). Catalysed by glucose-6-phosphate 1-dehydrogenase: zwf.
Step 2: D-Glucono-1,5-lactone 6-phosphate => 6-Phospho-D-gluconate. D-Glucono-1,5-lactone 6-phosphate + H2O <=> 6-Phospho-D-gluconate (R02035, EC 3.1.1.31). Catalysed by 6-phosphogluconolactonase: devB (PTRA_a1334).
Step 3: 6-Phospho-D-gluconate => D-Ribulose 5-phosphate. 6-Phospho-D-gluconate + NADP+ <=> D-Ribulose 5-phosphate + CO2 + NADPH + H+ (R01528, EC 1.1.1.44). Catalysed by 6-phosphogluconate dehydrogenase: gnd (PTRA_a1772). Alternatively: 6-Phospho-D-gluconate + NAD+ <=> D-Ribulose 5-phosphate + CO2 + NADH + H+ (R10221, EC 1.1.1.343). Catalysed by 6-phosphogluconate dehydrogenase: gnd.
Step 4: D-Ribulose 5-phosphate <=> D-Xylulose 5-phosphate (R01529, EC 5.1.3.1). Catalysed by ribulose-phosphate 3-epimerase: rpe (PTRA_a3244).
Step 5: From the product of step 3: D-Ribulose 5-phosphate <=> D-Ribose 5-phosphate. D-Ribose 5-phosphate <=> D-Ribulose 5-phosphate (R01056, EC 5.3.1.6). Catalysed by ribose 5-phosphate isomerase A: rpiA (PTRA_a0751).
Step 6: D-Ribose 5-phosphate + D-Xylulose 5-phosphate <=> Sedoheptulose 7-phosphate + D-Glyceraldehyde 3-phosphate. Sedoheptulose 7-phosphate + D-Glyceraldehyde 3-phosphate <=> D-Ribose 5-phosphate + D-Xylulose 5-phosphate (R01641, EC 2.2.1.1). Catalysed by transketolase: tktA (PTRA_a0755).
Step 7: Sedoheptulose 7-phosphate + D-Glyceraldehyde 3-phosphate <=> D-Erythrose 4-phosphate + D-Fructose 6-phosphate (R08575, EC 2.2.1.2). Catalysed by transaldolase: talA (PTRA_a3083).
Step 8: D-Erythrose 4-phosphate + D-Xylulose 5-phosphate <=> D-Fructose 6-phosphate + D-Glyceraldehyde 3-phosphate. D-Fructose 6-phosphate + D-Glyceraldehyde 3-phosphate <=> D-Erythrose 4-phosphate + D-Xylulose 5-phosphate (R01067, EC 2.2.1.1). Catalysed by transketolase: tktA.
Step 9: D-Fructose 6-phosphate <=> alpha-D-Glucose 6-phosphate. alpha-D-Glucose 6-phosphate <=> D-Fructose 6-phosphate (R13199, EC 5.3.1.9). Catalysed by glucose-6-phosphate isomerase: pgi (PTRA_a1331).
Step 10: alpha-D-Glucose 6-phosphate <=> beta-D-Glucose 6-phosphate (R02739, EC 5.3.1.9). Catalysed by glucose-6-phosphate isomerase: pgi.

Glycolysis, core module involving three-carbon compounds (module M00002, complete in this genome)
Step 1: Glycerone phosphate <=> D-Glyceraldehyde 3-phosphate. D-Glyceraldehyde 3-phosphate <=> Glycerone phosphate (R01015, EC 5.3.1.1). Catalysed by triosephosphate isomerase (TIM): tpiA (PTRA_a0998).
Step 2: D-Glyceraldehyde 3-phosphate <=> 3-Phospho-D-glyceroyl phosphate. D-Glyceraldehyde 3-phosphate + Orthophosphate + NAD+ <=> 3-Phospho-D-glyceroyl phosphate + NADH + H+ (R01061, EC 1.2.1.12). Catalysed by glyceraldehyde 3-phosphate dehydrogenase (phosphorylating): gapA (PTRA_a1725), gapA (PTRA_a2338).
Step 3: 3-Phospho-D-glyceroyl phosphate <=> 3-Phospho-D-glycerate. ATP + 3-Phospho-D-glycerate <=> ADP + 3-Phospho-D-glyceroyl phosphate (R01512, EC 2.7.2.3). Catalysed by phosphoglycerate kinase: pgk (PTRA_a0675).
Step 4: 3-Phospho-D-glycerate <=> 2-Phospho-D-glycerate. 2-Phospho-D-glycerate <=> 3-Phospho-D-glycerate (R01518, EC 5.4.2.12). Catalysed by 2,3-bisphosphoglycerate-independent phosphoglycerate mutase: gpmI (PTRA_a0393).
Step 5: 2-Phospho-D-glycerate <=> Phosphoenolpyruvate. 2-Phospho-D-glycerate <=> Phosphoenolpyruvate + H2O (R00658, EC 4.2.1.11). Catalysed by enolase 1/2/3: eno (PTRA_a0841).
Step 6: Phosphoenolpyruvate => Pyruvate. ATP + Pyruvate <=> ADP + Phosphoenolpyruvate (R00200, EC 2.7.1.40). Catalysed by pyruvate kinase: pyk (PTRA_a1771).

Citrate cycle, first carbon oxidation, oxaloacetate => 2-oxoglutarate (module M00010, complete in this genome)
Step 1: Oxaloacetate + Acetyl-CoA <=> Citrate. Citrate + CoA <=> Acetyl-CoA + H2O + Oxaloacetate (R00351, EC 2.3.3.1, 2.3.3.5). Catalysed by citrate synthase: gltA (PTRA_a2049); 2-methylcitrate synthase: prpC (PTRA_a2205).
Step 2: Citrate => Isocitrate. Citrate <=> cis-Aconitate + H2O (R01325, EC 4.2.1.3). Catalysed by aconitate hydratase: acnA (PTRA_a0173); aconitate hydratase 2 / 2-methylisocitrate dehydratase: acnB (PTRA_a0202). Then: Isocitrate <=> cis-Aconitate + H2O (R01900, EC 4.2.1.3). Catalysed by aconitate hydratase: acnA; aconitate hydratase 2 / 2-methylisocitrate dehydratase: acnB. Alternatively: Citrate <=> Isocitrate (R01324, EC 4.2.1.3). Catalysed by aconitate hydratase: acnA; aconitate hydratase 2 / 2-methylisocitrate dehydratase: acnB.
Step 3: Isocitrate => 2-Oxoglutarate. Isocitrate + NADP+ <=> Oxalosuccinate + NADPH + H+ (R01899, EC 1.1.1.42). Catalysed by isocitrate dehydrogenase: icd (PTRA_a1647), icd (PTRA_a2136). Then: Oxalosuccinate <=> 2-Oxoglutarate + CO2 (R00268, EC 1.1.1.42). Catalysed by isocitrate dehydrogenase: icd. Alternatively: Isocitrate + NADP+ <=> 2-Oxoglutarate + CO2 + NADPH + H+ (R00267, EC 1.1.1.42). Catalysed by isocitrate dehydrogenase: icd. Alternatively: Isocitrate + NAD+ <=> 2-Oxoglutarate + CO2 + NADH + H+ (R00709, EC 1.1.1.41). Catalysed by isocitrate dehydrogenase (NAD+): PTRA_b0669.

Glyoxylate cycle (module M00012, complete in this genome)
Step 1: Acetyl-CoA + Oxaloacetate <=> Citrate. Reaction R00351 (gltA, prpC), as in step 1 of module M00010.
Step 2: Citrate => cis-Aconitate. Reaction R01325 (acnA, acnB), as in step 2 of module M00010.
Step 3: cis-Aconitate => Isocitrate. Reaction R01900 (acnA, acnB), as in step 2 of module M00010.
Step 4: Isocitrate => Glyoxylate. Isocitrate <=> Succinate + Glyoxylate (R00479, EC 4.1.3.1). Catalysed by isocitrate/methylisocitrate lyase: aceA (PTRA_b0063).
Step 5: Acetyl-CoA + Glyoxylate <=> (S)-Malate. (S)-Malate + CoA <=> Acetyl-CoA + H2O + Glyoxylate (R00472, EC 2.3.3.9). Catalysed by malate synthase: aceB (PTRA_b0062).
Step 6: (S)-Malate <=> Oxaloacetate. (S)-Malate + NAD+ <=> Oxaloacetate + NADH + H+ (R00342, EC 1.1.1.37). Catalysed by malate dehydrogenase: mdh (PTRA_a3193).

Entner-Doudoroff pathway, glucose-6P => glyceraldehyde-3P + pyruvate (module M00008, complete in this genome)
Step 1: beta-D-Glucose 6-phosphate => D-Glucono-1,5-lactone 6-phosphate. Reaction R02736 (zwf), as in step 1 of module M00004.
Step 2: D-Glucono-1,5-lactone 6-phosphate => 6-Phospho-D-gluconate. Reaction R02035 (devB), as in step 2 of module M00004.
Step 3: 6-Phospho-D-gluconate => 2-Dehydro-3-deoxy-6-phospho-D-gluconate. 6-Phospho-D-gluconate <=> 2-Dehydro-3-deoxy-6-phospho-D-gluconate + H2O (R02036, EC 4.2.1.12). Catalysed by phosphogluconate dehydratase: edd (PTRA_a1722).
Step 4: 2-Dehydro-3-deoxy-6-phospho-D-gluconate <=> D-Glyceraldehyde 3-phosphate + Pyruvate (R05605, EC 4.1.2.14). Catalysed by 2-dehydro-3-deoxyphosphogluconate aldolase / (4S)-4-hydroxy-2-oxoglutarate aldolase: eda (PTRA_a1724).

Glycine cleavage system (module M00621, complete in this genome)
Step 1: Glycine + Lipoylprotein <=> [Protein]-S8-aminomethyldihydrolipoyllysine + CO2 (R03425, EC 1.4.4.2). Catalysed by glycine cleavage system P protein (glycine dehydrogenase): gcvP (PTRA_a2976).
Step 2: [Protein]-S8-aminomethyldihydrolipoyllysine + Tetrahydrofolate <=> Dihydrolipoylprotein + 5,10-Methylenetetrahydrofolate + Ammonia (R04125, EC 2.1.2.10). Catalysed by glycine cleavage system T protein (aminomethyltransferase): gcvT (PTRA_a2979).
Step 3: Dihydrolipoylprotein => Lipoylprotein. Dihydrolipoylprotein + NAD+ <=> Lipoylprotein + NADH + H+ (R03815, EC 1.8.1.4). Catalysed by dihydrolipoyl dehydrogenase: pdhD (PTRA_a0424), pdhD (PTRA_a0862).
Step 4: From the substrate of step 2: Glycine + Tetrahydrofolate => Ammonia + 5,10-Methylenetetrahydrofolate. Glycine + Tetrahydrofolate + NAD+ <=> 5,10-Methylenetetrahydrofolate + Ammonia + CO2 + NADH + H+ (R01221, EC 1.4.1.27). Catalysed by glycine cleavage system P protein (glycine dehydrogenase): gcvP; dihydrolipoyl dehydrogenase: pdhD; glycine cleavage system T protein (aminomethyltransferase): gcvT; glycine cleavage system H protein: gcvH (PTRA_a2978).

Serine biosynthesis, glycerate-3P => serine (module M00020, complete in this genome)
Step 1: 3-Phospho-D-glycerate => 3-Phosphonooxypyruvate. 3-Phospho-D-glycerate + NAD+ <=> 3-Phosphonooxypyruvate + NADH + H+ (R01513, EC 1.1.1.95). Catalysed by D-3-phosphoglycerate dehydrogenase / 2-oxoglutarate reductase: serA (PTRA_a0749).
Step 2: 3-Phosphonooxypyruvate => O-Phospho-L-serine. O-Phospho-L-serine + 2-Oxoglutarate <=> 3-Phosphonooxypyruvate + L-Glutamate (R04173, EC 2.6.1.52). Catalysed by phosphoserine aminotransferase: serC (PTRA_a1792).
Step 3: O-Phospho-L-serine => L-Serine. O-Phospho-L-serine + H2O <=> L-Serine + Orthophosphate (R00582, EC 3.1.3.3). Catalysed by phosphoserine phosphatase: serB (PTRA_a0745).

Cysteine biosynthesis, serine => cysteine (module M00021, complete in this genome)
Step 1: L-Serine => O-Acetyl-L-serine. L-Serine + Acetyl-CoA <=> O-Acetyl-L-serine + CoA (R00586, EC 2.3.1.30). Catalysed by serine O-acetyltransferase: cysE (PTRA_a0729).
Step 2: O-Acetyl-L-serine + Hydrogen sulfide => L-Cysteine. O-Acetyl-L-serine + Hydrogen sulfide <=> L-Cysteine + Acetate (R00897, EC 2.5.1.47). Catalysed by cysteine synthase: cysK (PTRA_a2352).

Reductive pentose phosphate cycle (Calvin cycle) (module M00165, partly present)
Step 1: CO2 + D-Ribulose 1,5-bisphosphate => 3-Phospho-D-glycerate. Reaction R00024. No gene is listed for this step.
Step 2: 3-Phospho-D-glycerate <=> 3-Phospho-D-glyceroyl phosphate. Reaction R01512 (pgk), as in step 3 of module M00002.
Step 3: 3-Phospho-D-glyceroyl phosphate <=> D-Glyceraldehyde 3-phosphate. Reaction R01061 (gapA), as in step 2 of module M00002.
Step 4: D-Glyceraldehyde 3-phosphate <=> Glycerone phosphate. Reaction R01015 (tpiA), as in step 1 of module M00002.
Step 5: D-Glyceraldehyde 3-phosphate + Glycerone phosphate <=> D-Fructose 1,6-bisphosphate. D-Fructose 1,6-bisphosphate <=> Glycerone phosphate + D-Glyceraldehyde 3-phosphate (R01068, EC 4.1.2.13). Catalysed by fructose-bisphosphate aldolase, class II: fbaA (PTRA_a0676), fbaA (PTRA_a1272), PTRA_a2904.
Step 6: D-Fructose 1,6-bisphosphate => D-Fructose 6-phosphate. D-Fructose 1,6-bisphosphate + H2O <=> D-Fructose 6-phosphate + Orthophosphate (R00762, EC 3.1.3.11). Catalysed by fructose-1,6-bisphosphatase I: fbp (PTRA_a0533), fbp (PTRA_a2905).
Step 7: D-Fructose 6-phosphate + D-Glyceraldehyde 3-phosphate <=> D-Erythrose 4-phosphate + D-Xylulose 5-phosphate. Reaction R01067 (tktA), as in step 8 of module M00004.
Step 8: D-Erythrose 4-phosphate + Glycerone phosphate => Sedoheptulose 1,7-bisphosphate. Sedoheptulose 1,7-bisphosphate <=> Glycerone phosphate + D-Erythrose 4-phosphate (R01829, EC 4.1.2.13). Catalysed by fructose-bisphosphate aldolase, class II: fbaA, PTRA_a2904.
Step 9: From the product of step 7: D-Erythrose 4-phosphate + D-Fructose 6-phosphate <=> Sedoheptulose 7-phosphate + D-Glyceraldehyde 3-phosphate. Reaction R08575 (talA), as in step 7 of module M00004.
Step 10: From the product of step 8: Sedoheptulose 1,7-bisphosphate => Sedoheptulose 7-phosphate. Reaction R01845. No gene is listed for this step.
Step 11: Sedoheptulose 7-phosphate + D-Glyceraldehyde 3-phosphate <=> D-Ribose 5-phosphate + D-Xylulose 5-phosphate. Reaction R01641 (tktA), as in step 6 of module M00004.
Step 12: D-Ribose 5-phosphate <=> D-Ribulose 5-phosphate. Reaction R01056 (rpiA), as in step 5 of module M00004.
Step 13: From the product of step 11: D-Xylulose 5-phosphate <=> D-Ribulose 5-phosphate. Reaction R01529 (rpe), as in step 4 of module M00004.
Step 14: D-Ribulose 5-phosphate => D-Ribulose 1,5-bisphosphate. ATP + D-Ribulose 5-phosphate <=> ADP + D-Ribulose 1,5-bisphosphate (R01523, EC 2.7.1.19). Catalysed by phosphoribulokinase: prkB (PTRA_a3007).

Citrate cycle (TCA cycle, Krebs cycle) (module M00009, partly present)
Step 1: Acetyl-CoA + Oxaloacetate <=> Citrate. Reaction R00351 (gltA, prpC), as in step 1 of module M00010.
Step 2: Citrate => Isocitrate. Reaction R01325 (acnA, acnB), as in step 2 of module M00010. Then: Reaction R01900 (acnA, acnB), as in step 2 of module M00010. Alternatively: Reaction R01324 (acnA, acnB), as in step 2 of module M00010.
Step 3: Isocitrate => 2-Oxoglutarate. Reaction R01899 (icd), as in step 3 of module M00010. Then: Reaction R00268 (icd), as in step 3 of module M00010. Alternatively: Reaction R00267 (icd), as in step 3 of module M00010. Alternatively: Reaction R00709 (PTRA_b0669), as in step 3 of module M00010.
Step 4: 2-Oxoglutarate + Enzyme N6-(lipoyl)lysine => [Dihydrolipoyllysine-residue succinyltransferase] S-succinyldihydrolipoyllysine. 2-Oxoglutarate + Thiamin diphosphate <=> 3-Carboxy-1-hydroxypropyl-ThPP + CO2 (R00621, EC 1.2.4.2). Catalysed by 2-oxoglutarate dehydrogenase E1 component: sucA (PTRA_a2044). Then: 3-Carboxy-1-hydroxypropyl-ThPP + Enzyme N6-(lipoyl)lysine <=> [Dihydrolipoyllysine-residue succinyltransferase] S-succinyldihydrolipoyllysine + Thiamin diphosphate (R03316, EC 1.2.4.2). Catalysed by 2-oxoglutarate dehydrogenase E1 component: sucA. Alternatively: 2-Oxoglutarate + Enzyme N6-(lipoyl)lysine <=> [Dihydrolipoyllysine-residue succinyltransferase] S-succinyldihydrolipoyllysine + CO2 (R01700, EC 1.2.4.2). Catalysed by 2-oxoglutarate dehydrogenase E1 component: sucA.
Step 5: [Dihydrolipoyllysine-residue succinyltransferase] S-succinyldihydrolipoyllysine => Succinyl-CoA + Enzyme N6-(dihydrolipoyl)lysine. Succinyl-CoA + Enzyme N6-(dihydrolipoyl)lysine <=> CoA + [Dihydrolipoyllysine-residue succinyltransferase] S-succinyldihydrolipoyllysine (R02570, EC 2.3.1.61). Catalysed by 2-oxoglutarate dehydrogenase E2 component (dihydrolipoamide succinyltransferase): sucB (PTRA_a2043).
Step 6: Enzyme N6-(dihydrolipoyl)lysine => Enzyme N6-(lipoyl)lysine. Enzyme N6-(dihydrolipoyl)lysine + NAD+ <=> Enzyme N6-(lipoyl)lysine + NADH + H+ (R07618, EC 1.8.1.4). Catalysed by dihydrolipoyl dehydrogenase: pdhD.
Step 7: Succinyl-CoA <=> Succinate. ATP + Succinate + CoA <=> ADP + Orthophosphate + Succinyl-CoA (R00405, EC 6.2.1.5). Catalysed by succinyl-CoA synthetase alpha subunit: sucD (PTRA_a2040); succinyl-CoA synthetase beta subunit: sucC (PTRA_a2041). Alternatively: Succinyl-CoA + Acetate <=> Acetyl-CoA + Succinate (R10343, EC 2.8.3.18). Catalysed by succinyl-CoA:acetate CoA-transferase: aarC (PTRA_a2445).
Step 8: Succinate <=> Fumarate. Quinone + Succinate <=> Hydroquinone + Fumarate (R02164, EC 1.3.5.1). Catalysed by succinate dehydrogenase flavoprotein subunit: sdhA (PTRA_a2046); succinate dehydrogenase iron-sulfur subunit: sdhB (PTRA_a2045); succinate dehydrogenase membrane anchor subunit: sdhD (PTRA_a2047).
Step 9: Fumarate <=> (S)-Malate. (S)-Malate <=> Fumarate + H2O (R01082, EC 4.2.1.2). Catalysed by fumarate hydratase, class I: fumA (PTRA_a1366); fumarate hydratase, class II: fumC (PTRA_a0056).
Step 10: (S)-Malate <=> Oxaloacetate. Reaction R00342 (mdh), as in step 6 of module M00012.

Methylcitrate cycle (module M00982, partly present)
Step 1: Oxaloacetate + Propanoyl-CoA <=> 2-Methylcitrate. 2-Methylcitrate + CoA <=> Propanoyl-CoA + Oxaloacetate + H2O (R00931, EC 2.3.3.5). Catalysed by 2-methylcitrate synthase: prpC.
Step 2: 2-Methylcitrate => 2-Methyl-trans-aconitate. 2-Methylcitrate <=> 2-Methyl-trans-aconitate + H2O (R11263, EC 4.2.1.117). Catalysed by 2-methylcitrate dehydratase (2-methyl-trans-aconitate forming): acnA (PTRA_a2204).
Step 3: 2-Methyl-trans-aconitate <=> (Z)-But-2-ene-1,2,3-tricarboxylate (R11264, EC 5.3.3.-). Catalysed by 2-methylaconitate isomerase: PTRA_a2203.
* Alternative to steps 2-3: 2-Methylcitrate => (Z)-But-2-ene-1,2,3-tricarboxylate. 2-Methylcitrate <=> (Z)-But-2-ene-1,2,3-tricarboxylate + H2O (R04424, EC 4.2.1.79). Catalysed by 2-methylcitrate dehydratase: prpD (PTRA_a2194).
Step 4: (Z)-But-2-ene-1,2,3-tricarboxylate <=> (2S,3R)-3-Hydroxybutane-1,2,3-tricarboxylate. (2S,3R)-3-Hydroxybutane-1,2,3-tricarboxylate <=> (Z)-But-2-ene-1,2,3-tricarboxylate + H2O (R04425, EC 4.2.1.99). Catalysed by aconitate hydratase 2 / 2-methylisocitrate dehydratase: acnB; aconitate hydratase A / 2-methylisocitrate dehydratase: acnA.
Step 5: (2S,3R)-3-Hydroxybutane-1,2,3-tricarboxylate <=> Succinate. (2S,3R)-3-Hydroxybutane-1,2,3-tricarboxylate <=> Pyruvate + Succinate (R00409, EC 4.1.3.30). Catalysed by isocitrate/methylisocitrate lyase: aceA; methylisocitrate lyase: prpB (PTRA_a2206).
Step 6: Succinate <=> Fumarate. Reaction R02164 (sdhA, sdhB, sdhD), as in step 8 of module M00009.
Step 7: Fumarate <=> (S)-Malate. Reaction R01082 (fumA, fumC), as in step 9 of module M00009.
Step 8: (S)-Malate <=> Oxaloacetate. Reaction R00342 (mdh), as in step 6 of module M00012.

Formaldehyde assimilation, serine pathway (module M00346, partly present)
Step 1: Glycine => L-Serine. 5,10-Methylenetetrahydrofolate + Glycine + H2O <=> Tetrahydrofolate + L-Serine (R00945, EC 2.1.2.1). Catalysed by glycine hydroxymethyltransferase: glyA (PTRA_a2850).
Step 2: L-Serine => Hydroxypyruvate. Reaction R00588. No gene is listed for this step.
Step 3: Hydroxypyruvate => D-Glycerate. D-Glycerate + NAD+ <=> Hydroxypyruvate + NADH + H+ (R01388, EC 1.1.1.29). Catalysed by glycerate dehydrogenase: hprA (PTRA_a3152).
Step 4: D-Glycerate => 2-Phospho-D-glycerate. Reaction R08572. No gene is listed for this step.
Step 5: 2-Phospho-D-glycerate <=> Phosphoenolpyruvate. Reaction R00658 (eno), as in step 5 of module M00002.
Step 6: Phosphoenolpyruvate => Oxaloacetate. Orthophosphate + Oxaloacetate <=> H2O + Phosphoenolpyruvate + CO2 (R00345, EC 4.1.1.31). Catalysed by phosphoenolpyruvate carboxylase: ppc (PTRA_b0459).
Step 7: Oxaloacetate <=> (S)-Malate. Reaction R00342 (mdh), as in step 6 of module M00012.
Step 8: (S)-Malate => L-Malyl-CoA. Reaction R01256. No gene is listed for this step.
Step 9: L-Malyl-CoA <=> Glyoxylate. Reaction R00473. No gene is listed for this step.
Step 10: Glyoxylate => Glycine. Reaction R00588. No gene is listed for this step.

Further reactions
* Acetyl-CoA => Malonyl-CoA. ATP + Acetyl-CoA + HCO3- <=> ADP + Orthophosphate + Malonyl-CoA (R00742, EC 6.4.1.2). Catalysed by acetyl-CoA carboxylase, biotin carboxylase subunit: accC (PTRA_a0281); acetyl-CoA carboxylase carboxyl transferase subunit alpha: accA (PTRA_a2474); acetyl-CoA carboxylase carboxyl transferase subunit beta: accD (PTRA_a2544); acetyl-CoA carboxylase biotin carboxyl carrier protein: accB (PTRA_a0279).
* 3-Hydroxypropionyl-CoA => Propenoyl-CoA. 3-Hydroxypropionyl-CoA <=> Propenoyl-CoA + H2O (R03045, EC 4.2.1.17). Catalysed by 3-hydroxyacyl-CoA dehydrogenase / enoyl-CoA hydratase / 3-hydroxybutyryl-CoA epimerase: fadJ (PTRA_a1112); 3-hydroxyacyl-CoA dehydrogenase / enoyl-CoA hydratase / 3-hydroxybutyryl-CoA epimerase / enoyl-CoA isomerase: fadB (PTRA_a0014).
* Crotonoyl-CoA <=> (S)-3-Hydroxybutanoyl-CoA. (S)-3-Hydroxybutanoyl-CoA <=> Crotonoyl-CoA + H2O (R03026, EC 4.2.1.17). Catalysed by 3-hydroxyacyl-CoA dehydrogenase / enoyl-CoA hydratase / 3-hydroxybutyryl-CoA epimerase: fadJ; 3-hydroxyacyl-CoA dehydrogenase / enoyl-CoA hydratase / 3-hydroxybutyryl-CoA epimerase / enoyl-CoA isomerase: fadB.
* (S)-3-Hydroxybutanoyl-CoA <=> Acetoacetyl-CoA. (S)-3-Hydroxybutanoyl-CoA + NAD+ <=> Acetoacetyl-CoA + NADH + H+ (R01975, EC 1.1.1.35). Catalysed by 3-hydroxyacyl-CoA dehydrogenase / enoyl-CoA hydratase / 3-hydroxybutyryl-CoA epimerase: fadJ; 3-hydroxyacyl-CoA dehydrogenase / enoyl-CoA hydratase / 3-hydroxybutyryl-CoA epimerase / enoyl-CoA isomerase: fadB.
* Acetoacetyl-CoA <=> Acetyl-CoA. 2 Acetyl-CoA <=> CoA + Acetoacetyl-CoA (R00238, EC 2.3.1.16, 2.3.1.9). Catalysed by acetyl-CoA C-acetyltransferase: PTRA_a1030, atoB (PTRA_a1043), atoB (PTRA_a1830), atoB (PTRA_a1974), atoB (PTRA_a2581).
* Pyruvate => Phosphoenolpyruvate. ATP + Pyruvate + H2O <=> AMP + Phosphoenolpyruvate + Orthophosphate (R00199, EC 2.7.9.2). Catalysed by pyruvate, water dikinase: pps (PTRA_b0787).
* alpha-D-Glucose => alpha-D-Glucose 6-phosphate. ATP + alpha-D-Glucose <=> ADP + alpha-D-Glucose 6-phosphate (R01786, EC 2.7.1.2). Catalysed by glucokinase: glk (PTRA_a1719).
* Hydrogen peroxide => Oxygen. 2 Hydrogen peroxide <=> Oxygen + 2 H2O (R00009, EC 1.11.1.6). Catalysed by catalase: katE (PTRA_b0277), katE (PTRA_b0698).
* D-Glycerate => 3-Phospho-D-glycerate. ATP + D-Glycerate <=> ADP + 3-Phospho-D-glycerate (R01514, EC 2.7.1.31). Catalysed by D-glycerate 3-kinase: PTRA_b0563.
* (S)-Malate <=> Pyruvate. (S)-Malate + NAD+ <=> Pyruvate + CO2 + NADH + H+ (R00214, EC 1.1.1.38). Catalysed by malate dehydrogenase (oxaloacetate-decarboxylating): maeA (PTRA_a1950).
* Acetate => Acetyl-CoA. ATP + Acetate + CoA <=> AMP + Diphosphate + Acetyl-CoA (R00235, EC 6.2.1.1). Catalysed by acetyl-CoA synthetase: acs (PTRA_a0783).
* 10-Formyltetrahydrofolate => 5,10-Methenyltetrahydrofolate. 5,10-Methenyltetrahydrofolate + H2O <=> 10-Formyltetrahydrofolate + H+ (R01655, EC 3.5.4.9). Catalysed by methylenetetrahydrofolate dehydrogenase (NADP+) / methenyltetrahydrofolate cyclohydrolase: folD (PTRA_a2530).
* 5,10-Methenyltetrahydrofolate => 5,10-Methylenetetrahydrofolate. 5,10-Methylenetetrahydrofolate + NADP+ <=> 5,10-Methenyltetrahydrofolate + NADPH (R01220, EC 1.5.1.5). Catalysed by methylenetetrahydrofolate dehydrogenase (NADP+) / methenyltetrahydrofolate cyclohydrolase: folD.
* 3-Oxopropanoate => Acetyl-CoA. 3-Oxopropanoate + CoA + NAD+ <=> Acetyl-CoA + CO2 + NADH + H+ (R00705, EC 1.2.1.18, 1.2.1.27). Catalysed by malonate-semialdehyde dehydrogenase (acetylating) / methylmalonate-semialdehyde dehydrogenase: mmsA (PTRA_a1831), mmsA (PTRA_b0332).
* 3-Oxopropanoate => Acetyl-CoA. 3-Oxopropanoate + CoA + NADP+ <=> Acetyl-CoA + CO2 + NADPH + H+ (R00706, EC 1.2.1.18). Catalysed by malonate-semialdehyde dehydrogenase (acetylating) / methylmalonate-semialdehyde dehydrogenase: mmsA.
* Oxaloacetate => Phosphoenolpyruvate. ATP + Oxaloacetate <=> ADP + Phosphoenolpyruvate + CO2 (R00341, EC 4.1.1.49). Catalysed by phosphoenolpyruvate carboxykinase (ATP): pckA (PTRA_a0244).
* (S)-Malate <=> Pyruvate + CO2. (S)-Malate + NADP+ <=> Pyruvate + CO2 + NADPH + H+ (R00216, EC 1.1.1.40). Catalysed by malate dehydrogenase (oxaloacetate-decarboxylating)(NADP+): maeB (PTRA_a3261).
* D-Ribose 5-phosphate <=> 5-Phospho-alpha-D-ribose 1-diphosphate. ATP + D-Ribose 5-phosphate <=> AMP + 5-Phospho-alpha-D-ribose 1-diphosphate (R01049, EC 2.7.6.1). Catalysed by ribose-phosphate pyrophosphokinase: prsA (PTRA_a1208).
* Pyruvate => Acetyl-CoA. Pyruvate + CoA + NAD+ <=> Acetyl-CoA + CO2 + NADH + H+ (R00209, EC 1.2.1.104). Catalysed by pyruvate dehydrogenase E1 component: aceE (PTRA_a0420); dihydrolipoyl dehydrogenase: pdhD; pyruvate dehydrogenase E2 component (dihydrolipoyllysine-residue acetyltransferase): pdhC (PTRA_a0423).
* Crotonoyl-CoA => Butanoyl-CoA. Butanoyl-CoA + NAD+ <=> Crotonoyl-CoA + NADH + H+ (R01171, EC 1.3.1.44). Catalysed by enoyl-[acyl-carrier protein] reductase / trans-2-enoyl-CoA reductase (NAD+): fabV (PTRA_a2718).
* 2-Oxoglutarate => Succinyl-CoA. 2-Oxoglutarate + CoA + NAD+ <=> Succinyl-CoA + CO2 + NADH + H+ (R08549, EC 1.2.1.105). Catalysed by 2-oxoglutarate dehydrogenase E1 component: sucA; dihydrolipoyl dehydrogenase: pdhD; 2-oxoglutarate dehydrogenase E2 component (dihydrolipoamide succinyltransferase): sucB.
* alpha-D-Glucose 6-phosphate <=> beta-D-Fructose 6-phosphate (R02740, EC 5.3.1.9). Catalysed by glucose-6-phosphate isomerase: pgi.
* L-Serine => Ammonia + Pyruvate. L-Serine <=> Pyruvate + Ammonia (R00220, EC 4.3.1.17, 4.3.1.19). Catalysed by L-serine dehydratase: sdaA (PTRA_a1363); threonine dehydratase: ilvA (PTRA_a3314).
* D-Gluconic acid => 6-Phospho-D-gluconate. ATP + D-Gluconic acid <=> ADP + 6-Phospho-D-gluconate (R01737, EC 2.7.1.12). Catalysed by gluconokinase: gntK (PTRA_b0686).
* Formaldehyde => Formate. S-Formylglutathione + H2O <=> Formate + Glutathione (R00527, EC 3.1.2.12). Catalysed by S-formylglutathione hydrolase: frmB (PTRA_a1747), frmB (PTRA_b0477).
* Formaldehyde => Formate. S-(Hydroxymethyl)glutathione + NAD+ <=> S-Formylglutathione + NADH + H+ (R06983, EC 1.1.1.284). Catalysed by S-(hydroxymethyl)glutathione dehydrogenase / alcohol dehydrogenase: frmA (PTRA_a1748), frmA (PTRA_a2684), frmA (PTRA_b0476).

Modules complete in this genome
* Serine biosynthesis, glycerate-3P => serine (M00020)
* Cysteine biosynthesis, serine => cysteine (M00021)
* Citrate cycle, first carbon oxidation, oxaloacetate => 2-oxoglutarate (M00010)
* Glyoxylate cycle (M00012)
* Glycolysis, core module involving three-carbon compounds (M00002)
* Pentose phosphate pathway (Pentose phosphate cycle) (M00004)
* PRPP biosynthesis, ribose-5P => PRPP (M00005)
* Pentose phosphate pathway, oxidative phase, glucose-6P => ribulose-5P (M00006)
* Pentose phosphate pathway, non-oxidative phase, fructose-6P => ribose-5P (M00007)
* Entner-Doudoroff pathway, glucose-6P => glyceraldehyde-3P + pyruvate (M00008)
* Glycine cleavage system (M00621)
* CAM (Crassulacean acid metabolism), dark (M00168)
* Pyruvate oxidation, pyruvate => acetyl-CoA (M00307)
